Cardiolipin Biosynthesis CL(12:0/19:0/i-21:0/i-22:0) (SMP0618259)

Organism: Rattus norvegicus
Category: Metabolite Pathway / Metabolic
Propagated by homology from SMP0191454

Summary:
Cardiolipin (CL) is an important component of the inner mitochondrial membrane where it constitutes about 20% of the total lipid composition. It is essential for the optimal function of numerous enzymes that are involved in mitochondrial energy metabolism (Wikipedia). Cardiolipin biosynthesis occurs mainly in the mitochondria, but there also exists an alternative synthesis route for CDP-diacylglycerol that takes place in the endoplasmic reticulum. This second route may supplement this pathway. All membrane-localized enzymes are coloured dark green in the image. First, dihydroxyacetone phosphate (or glycerone phosphate) from glycolysis is used by the cytosolic enzyme glycerol-3-phosphate dehydrogenase [NAD(+)] to synthesize sn-glycerol 3-phosphate. Second, the mitochondrial outer membrane enzyme glycerol-3-phosphate acyltransferase esterifies an acyl-group to the sn-1 position of sn-glycerol 3-phosphate to form 1-acyl-sn-glycerol 3-phosphate (lysophosphatidic acid or LPA). Third, the enzyme 1-acyl-sn-glycerol-3-phosphate acyltransferase converts LPA into phosphatidic acid (PA or 1,2-diacyl-sn-glycerol 3-phosphate) by esterifying an acyl-group to the sn-2 position of the glycerol backbone. PA is then transferred to the inner mitochondrial membrane to continue cardiolipin synthesis. Fourth, magnesium-dependent phosphatidate cytidylyltransferase catalyzes the conversion of PA into CDP-diacylglycerol. Fifth, CDP-diacylglycerol--glycerol-3-phosphate 3-phosphatidyltransferase synthesizes phosphatidylglycerophosphate (PGP). Sixth, phosphatidylglycerophosphatase and protein-tyrosine phosphatase dephosphorylates PGP to form phosphatidylglycerol (PG). Last, cardiolipin synthase catalyzes the synthesis of cardiolipin by transferring a phosphatidyl group from a second CDP-diacylglycerol to PG. It requires a divalent metal cation cofactor.

References:
PMID 15057822, PMID 22673903, PMID 15489334, PMID 15632090